B3R18 (sirno/niche_expansion_data): Pentose phosphate pathway
Organism: an organism or community that the file does not name
11 reactions and 13 genes.
The model file names no subsystems; reactions are grouped by the subsystem or pathway that their identifiers have in BiGG, VMH, KEGG or MetaCyc, so a group may be only a fragment of its pathway.

reaction | equation | compartment | EC | gene rule | PMID
EDA: 2-dehydro-3-deoxy-phosphogluconate aldolase | 2-Dehydro-3-deoxy-D-gluconate 6-phosphate => Glyceraldehyde 3-phosphate + Pyruvate | cytosol | 4.1.2.55 | SEED_fig_6666666_289155_peg_2546 | -
TALA: Transaldolase | Glyceraldehyde 3-phosphate + Sedoheptulose 7-phosphate <=> D-Erythrose 4-phosphate + D-Fructose 6-phosphate | cytosol | 2.2.1.2 | SEED_fig_6666666_289155_peg_2578 or SEED_fig_6666666_289155_peg_2832 | -
FBA3: Sedoheptulose 1,7-bisphosphate D-glyceraldehyde-3-phosphate-lyase | Sedoheptulose 1,7-bisphosphate <=> Dihydroxyacetone phosphate + D-Erythrose 4-phosphate | cytosol | 4.1.2.13 | SEED_fig_6666666_289155_peg_3407 | -
TKT2: Transketolase | D-Erythrose 4-phosphate + D-Xylulose 5-phosphate <=> D-Fructose 6-phosphate + Glyceraldehyde 3-phosphate | cytosol | 2.2.1.1 | SEED_fig_6666666_289155_peg_4006 or (SEED_fig_6666666_289155_peg_4005 and SEED_fig_6666666_289155_peg_4006) | -
TKT1: Transketolase | Alpha-D-Ribose 5-phosphate + D-Xylulose 5-phosphate <=> Glyceraldehyde 3-phosphate + Sedoheptulose 7-phosphate | cytosol | 2.2.1.1 | SEED_fig_6666666_289155_peg_4006 or (SEED_fig_6666666_289155_peg_4005 and SEED_fig_6666666_289155_peg_4006) | -
G6PBDH: Beta-D-Glucose-6-phosphate NADP+ 1-oxoreductase | NADP+ + Beta D glucose 6 phosphate => 6-phospho-D-glucono-1,5-lactone + H+ + NADPH | cytosol | 1.1.1.49 | SEED_fig_6666666_289155_peg_2701 | -
G6PDH2r: Glucose 6-phosphate dehydrogenase | D-Glucose 6-phosphate + NADP+ <=> 6-phospho-D-glucono-1,5-lactone + H+ + NADPH | cytosol | 1.1.1.49 | SEED_fig_6666666_289155_peg_2701 | -
PGL: 6-phosphogluconolactonase | 6-phospho-D-glucono-1,5-lactone + H2O => 6-Phospho-D-gluconate + H+ | cytosol | 3.1.1.31 | SEED_fig_6666666_289155_peg_2080 or SEED_fig_6666666_289155_peg_2700 | -
GND: Phosphogluconate dehydrogenase | 6-Phospho-D-gluconate + NADP+ => CO2 + NADPH + D-Ribulose 5-phosphate | cytosol | 1.1.1.44 | SEED_fig_6666666_289155_peg_2702 | -
RPE: Ribulose 5-phosphate 3-epimerase | D-Ribulose 5-phosphate <=> D-Xylulose 5-phosphate | cytosol | 5.1.3.1 | SEED_fig_6666666_289155_peg_3416 | -
RPI: Ribose-5-phosphate isomerase | Alpha-D-Ribose 5-phosphate <=> D-Ribulose 5-phosphate | cytosol | 5.3.1.6 | SEED_fig_6666666_289155_peg_3748 or SEED_fig_6666666_289155_peg_949 | -